Retinol metabolism in Ligilactobacillus aviarius subsp. aviarius DSM 20655
Subsystem of Lactobacillus aviarius subsp. aviarius DSM 20655 (Tjmoutinho/Lactobacillus), a genome-scale metabolic model of Ligilactobacillus aviarius subsp. aviarius DSM 20655. It holds 4 reactions and 2 genes.
The model file names no subsystems; reactions are grouped by the subsystem or pathway that their identifiers have in BiGG, VMH, KEGG or MetaCyc, so a group may be only a fragment of its pathway.

- Palmitoyl-CoA + Retinol <=> CoA + Retinol palmitate in the cytosol. Palmitoyl-CoA:retinol O-acyltransferase (EC 2.3.1.76), encoded by 1423821_._4_._peg_._665.
- Retinol + Acyl-CoA <=> CoA + H+ + Retinyl ester in the cytosol. Acyl-CoA:retinol O-acyltransferase (EC 2.3.1.76), encoded by 1423821_._4_._peg_._665.
- NAD + Retinol <=> NADH + H+ + Retinal in the cytosol. Retinol:NAD+ oxidoreductase (EC 1.1.1.1, 1.1.1.105), encoded by 1423821_._4_._peg_._976.
- Palmitoyl-CoA + 11-cis-Retinol <=> CoA + 11-cis-Retinyl palmitate in the cytosol. Palmitoyl-CoA:retinol O-acyltransferase (EC 2.3.1.76), encoded by 1423821_._4_._peg_._665.

Genes: 1423821_._4_._peg_._665, 1423821_._4_._peg_._976